946_or_mb1_mdr_rdr_dp_mb2_lib_bz_fix (JorgeAEP/JorgeEspejel_MasterThesis): Stickland Reaction
Organism: an organism or community that the file does not name
3 reactions and 2 genes.
The model file names no subsystems; reactions are grouped by the subsystem or pathway that their identifiers have in BiGG, VMH, KEGG or MetaCyc, so a group may be only a fragment of its pathway.

- (S)-3-Methyl-2-oxopentanoate + L-Glutamate <=> 2-Oxoglutarate + L-Isoleucine in the cytosol. Branched-chain-amino-acid transaminase, encoded by DJGOON_02062.
- 2-Oxoglutarate + D-Alanine <=> D-Glutamate + Pyruvate in the cytosol. D-alanine transaminase (EC 2.6.1.21), encoded by DJGOON_01364. Rhea 15869, 15870; KEGG R01148; MetaNetX MNXR95696.
- (S)-3-Methyl-2-oxopentanoate + CoA + 4 H+ + NAD+ => CO2 + 2-methylbutanoyl-CoA + NADH in the cytosol. OIVD2E, no gene assigned.